One subsystem of all_models_refined (auz107/DS_Lab), a genome-scale metabolic model of Chlamydomonas reinhardtii: 32 reactions and 34 genes.

1. Acetaldehyde dehydrogenase (acetylating), EC 1.2.1.10
   Acetaldehyde + CoA + NAD+ → Acetyl-CoA + H+ + NADH  (cytosol)
   Genes: CRv4_Au5.s20.g8212.t1

2. Acetyl-CoA C-acetyltransferase
   2 Acetyl-CoA → Acetoacetyl-CoA + CoA  (cytosol)
   Genes: CRv4_Au5.s2.g9723.t1

3. acetaldehyde-CoA dehydrogenase
   Acetyl-CoA + 2 H+ + 2 NADH → CoA + Ethanol + 2 NAD+  (cytosol)
   Genes: CRv4_Au5.s16.g6436.t1 or CRv4_Au5.s20.g8212.t1

4. Acetaldehyde dehydrogenase (acetylating), chloroplast, EC 1.2.1.10
   Acetaldehyde + CoA + NAD+ → Acetyl-CoA + H+ + NADH  (chloroplast)
   Genes: CRv4_Au5.s20.g8212.t1

5. Acetyl-CoA carboxylase, EC 6.4.1.2
   Acetyl-CoA + ATP + Bicarbonate → ADP + Malonyl-CoA + Phosphate  (chloroplast)
   Genes: (CRv4_Au5.s17.g7349.t1 and CRv4_Au5.s12.g2759.t1) or (CRv4_Au5.s17.g7349.t1 and CRv4_Au5.s12.g3449.t1) or (CRv4_Au5.s17.g7349.t1 and CRv4_Au5.s8.g14652.t1)

6. 2-isopropylmalate synthase, chloroplast, EC 2.3.3.13
   3-Methyl-2-oxobutanoate + Acetyl-CoA + H2O → 3-Carboxy-3-hydroxy-4-methylpentanoate + CoA + H+  (chloroplast)
   Genes: CRv4_Au5.s6.g12572.t1

7. phosphotransacetylase, EC 2.3.1.8
   Acetyl-CoA + Phosphate ⇌ Acetyl phosphate + CoA  (chloroplast)
   Genes: CRv4_Au5.s17.g7027.t1 or CRv4_Au5.s9.g15405.t1

8. acetate kinase, chloroplast, EC 2.7.2.1, 2.7.2.15
   Acetate + ATP ⇌ Acetyl phosphate + ADP  (chloroplast)
   Genes: CRv4_Au5.s17.g7241.t1 or CRv4_Au5.s9.g15407.t1

9. Acylphosphatase, EC 3.6.1.7
   Acetyl phosphate + H2O → Acetate + H+ + Phosphate  (chloroplast)
   Genes: CRv4_Au5.s12.g3901.t1

10. alcohol dehydrogenase (ethanol, NADP), chloroplast
   Acetaldehyde + H+ + NADPH → Ethanol + NADP+  (chloroplast)
   Genes: CRv4_Au5.s2.g9414.t1

11. alcohol dehydrogenase (ethanol, NADP)
   Acetaldehyde + H+ + NADPH → Ethanol + NADP+  (cytosol)
   Genes: CRv4_Au5.s2.g9414.t1

12. alcohol dehydrogenase (ethanol: NAD)
   Acetaldehyde + H+ + NADH → Ethanol + NAD+  (cytosol)
   Genes: CRv4_Au5.s16.g6435.t1 or CRv4_Au5.s16.g6436.t1 or CRv4_Au5.s20.g8212.t1

13. aldehyde dehydrogenase (acetaldehyde, NAD)
   Acetaldehyde + H2O + NAD+ → Acetate + 2 H+ + NADH  (cytosol)
   Genes: CRv4_Au5.s12.g3076.t1

14. aspartate aminotransferase
   2-Oxoglutarate + L-Aspartate ⇌ L-Glutamate + Oxaloacetate  (cytosol)
   Genes: CRv4_Au5.s2.g8757.t1 or CRv4_Au5.s2.g9246.t1

15. Hydroxyacylglutathione hydrolase, EC 3.1.2.6
   H2O + (R)-S-Lactoylglutathione → Reduced glutathione + H+ + D-Lactate  (mitochondrion)
   Genes: CRv4_Au5.s12.g4217.t1

16. D-lactate dehydrogenase (cytochrome)
   2 Ferricytochrome c + D-Lactate → 2 Ferrocytochrome c + 2 H+ + Pyruvate  (mitochondrion)
   Genes: (CRv4_Au5.s10.g346.t1 and CRv4_Au5.s12.g3518.t1) or (CRv4_Au5.s10.g346.t1 and CRv4_Au5.s15.g5828.t1) or (CRv4_Au5.s8.g14873.t1 and CRv4_Au5.s12.g3518.t1) or (CRv4_Au5.s8.g14873.t1 and CRv4_Au5.s15.g5828.t1)

17. D-lactate dehydrogenase, EC 1.1.1.28
   D-Lactate + NAD+ ⇌ H+ + NADH + Pyruvate  (mitochondrion)
   Genes: CRv4_Au5.s7.g13927.t1

18. L-lactate dehydrogenase, mitochondria
   L-Lactate + NAD+ ⇌ H+ + NADH + Pyruvate  (mitochondrion)

19. Formate C-acetyltransferase, mitochondrial, EC 2.3.1.54
   CoA + Pyruvate → Acetyl-CoA + Formate  (mitochondrion)
   Genes: CRv4_Au5.s1.g1862.t1

20. acetaldehyde-CoA dehydrogenase, mitochondrial
   Acetyl-CoA + 2 H+ + 2 NADH → CoA + Ethanol + 2 NAD+  (mitochondrion)
   Genes: CRv4_Au5.s16.g6436.t1 or CRv4_Au5.s20.g8212.t1

21. phosphotransacetylase, mitochondrial, EC 2.3.1.8
   Acetyl-CoA + Phosphate ⇌ Acetyl phosphate + CoA  (mitochondrion)
   Genes: CRv4_Au5.s17.g7027.t1 or CRv4_Au5.s9.g15405.t1

22. acetate kinase, mitochondrial, EC 2.7.2.1, 2.7.2.15
   Acetate + ATP ⇌ Acetyl phosphate + ADP  (mitochondrion)
   Genes: CRv4_Au5.s17.g7241.t1 or CRv4_Au5.s9.g15407.t1

23. pyruvate carboxy-lyase (acetaldehyde-forming), EC 4.1.1.1
   H+ + Pyruvate → Acetaldehyde + CO2  (mitochondrion)
   Genes: CRv4_Au5.s3.g10466.t1

24. alcohol dehydrogenase (ethanol: NAD), mitochondrial
   Acetaldehyde + H+ + NADH → Ethanol + NAD+  (mitochondrion)
   Genes: CRv4_Au5.s16.g6435.t1 or CRv4_Au5.s16.g6436.t1 or CRv4_Au5.s20.g8212.t1

25. aldehyde dehydrogenase (acetaldehyde, NAD), mitochondrial
   Acetaldehyde + H2O + NAD+ → Acetate + 2 H+ + NADH  (mitochondrion)
   Genes: CRv4_Au5.s12.g3076.t1

26. (R)-Lactaldehyde:NAD+ oxidoreductase (glutathione-formylating)
   Reduced glutathione + (R)-Lactaldehyde + NAD+ → H+ + (R)-S-Lactoylglutathione + NADH  (cytosol)
   Genes: CRv4_Au5.s12.g3931.t1 or CRv4_Au5.s12.g3932.t1 or CRv4_Au5.s7.g13868.t1

27. (R)-Lactaldehyde:NAD+ oxidoreductase
   (R)-Lactaldehyde + NAD+ ⇌ H+ + Methylglyoxal + NADH  (cytosol)
   Genes: CRv4_Au5.s16.g6846.t1

28. Lactoylglutathione lyase, EC 4.4.1.5
   Reduced glutathione + Methylglyoxal → (R)-S-Lactoylglutathione  (cytosol)
   Genes: CRv4_Au5.s10.g960.t2 or CRv4_Au5.s16.g6617.t1 or CRv4_Au5.s4.g11595.t1

29. L-lactate dehydrogenase (cytochrome)
   2 Ferricytochrome c + L-Lactate → 2 Ferrocytochrome c + 2 H+ + Pyruvate  (mitochondrion)
   Genes: (CRv4_Au5.s9.g15537.t1 and CRv4_Au5.s12.g3518.t1) or (CRv4_Au5.s9.g15537.t1 and CRv4_Au5.s15.g5828.t1)

30. L-Lactate dehydrogenase (ferricytochrome)
   2 Ferricytochrome c + L-Lactate → 2 Ferrocytochrome c + 2 H+ + Pyruvate  (peroxisome)
   Genes: CRv4_Au5.s9.g15537.t1

31. L-lactate dehydrogenase, EC 1.1.1.27
   L-Lactate + NAD+ ⇌ H+ + NADH + Pyruvate  (chloroplast)

32. pyruvate formate lyase, EC 2.3.1.54
   CoA + Pyruvate → Acetyl-CoA + Formate  (chloroplast)
   Genes: CRv4_Au5.s1.g1862.t1

Genes: CRv4_Au5.s2.g9723.t1, CRv4_Au5.s20.g8212.t1, CRv4_Au5.s17.g7349.t1, CRv4_Au5.s12.g2759.t1, CRv4_Au5.s12.g3449.t1, CRv4_Au5.s8.g14652.t1, CRv4_Au5.s16.g6436.t1, CRv4_Au5.s17.g7241.t1, CRv4_Au5.s9.g15407.t1, CRv4_Au5.s2.g9414.t1, CRv4_Au5.s16.g6435.t1, CRv4_Au5.s12.g3076.t1, CRv4_Au5.s12.g3901.t1, CRv4_Au5.s2.g8757.t1, CRv4_Au5.s2.g9246.t1, CRv4_Au5.s10.g346.t1, CRv4_Au5.s12.g3518.t1, CRv4_Au5.s15.g5828.t1, CRv4_Au5.s8.g14873.t1, CRv4_Au5.s12.g4217.t1, CRv4_Au5.s6.g12572.t1, CRv4_Au5.s12.g3931.t1, CRv4_Au5.s12.g3932.t1, CRv4_Au5.s7.g13868.t1, CRv4_Au5.s16.g6846.t1, CRv4_Au5.s7.g13927.t1, CRv4_Au5.s10.g960.t2, CRv4_Au5.s16.g6617.t1, CRv4_Au5.s4.g11595.t1, CRv4_Au5.s9.g15537.t1, CRv4_Au5.s1.g1862.t1, CRv4_Au5.s17.g7027.t1, CRv4_Au5.s9.g15405.t1, CRv4_Au5.s3.g10466.t1

Subsystem: Pyruvate metabolism